1261058.4 (emmamglass/bacterialvaginosis_interactions): Amino sugar and nucleotide sugar metabolism
Organism: Gardnerella vaginalis JCP7276
11 reactions and 12 genes.
The model file names no subsystems; reactions are grouped by the subsystem or pathway that their identifiers have in BiGG, VMH, KEGG or MetaCyc, so a group may be only a fragment of its pathway.
Identifiers like vig:BKP57_05100 are KEGG genes, often of other species, which seem to stand in for this genome's matching genes.

1. chitobiose N-acetylglucosaminohydrolase, EC 3.2.1.52
   Chitobiose + H2O <-> 2 N-Acetyl-beta-D-glucosamine  (cytosol)
   Genes: vig:BKP57_05100 or air:NCTC12972_01135 or gdj:Gdia_1396 or acel:acsn021_26320

2. N-Acetyl-D-glucosamine-6-phosphate amidohydrolase, EC 3.5.1.25
   N-Acetyl-D-glucosamine 6-phosphate + H2O <-> Acetate + D-Glucosamine phosphate  (cytosol)
   Genes: gvh:HMPREF9231_0061

3. Phosphoglucosamine Mutase, EC 5.4.2.10
   D-Glucosamine phosphate <-> D-Glucosamine1-phosphate  (cytosol)
   Genes: gvh:HMPREF9231_1123

4. Glucosamine-1-Phosphate N-Acetyltransferase, EC 2.3.1.157
   Acetyl-CoA + D-Glucosamine1-phosphate -> CoA + H+ + N-Acetyl-D-glucosamine1-phosphate  (cytosol)
   Genes: gvh:HMPREF9231_0599

5. Udp-N-Acetylglucosamine Diphosphorylase, EC 2.7.7.23
   N-Acetyl-D-glucosamine1-phosphate + UTP <-> PPi + UDP-N-acetylglucosamine  (cytosol)
   Genes: gvh:HMPREF9231_0599

6. Phosphoenolpyruvate:Udp-N-Acetyl-D-Glucosamine 1-Carboxyvinyl-Transferase, EC 2.5.1.7
   UDP-N-acetylglucosamine + Phosphoenolpyruvate -> UDP-N-acetylglucosamine enolpyruvate + Phosphate  (cytosol)
   Genes: gvh:HMPREF9231_1225

7. UDP-N-acetylmuramate:NADP+ oxidoreductase, EC 1.1.1.158, 1.3.1.98
   UDP-MurNAc + NADP <-> UDP-N-acetylglucosamine enolpyruvate + NADPH + H+  (cytosol)
   Genes: gvh:HMPREF9231_0227

8. UDP-N-acetylmuramate:NADP+ oxidoreductase, EC 1.1.1.158, 1.3.1.98
   UDP-MurNAc + NAD <-> NADH + H+ + UDP-N-acetylglucosamine enolpyruvate  (cytosol)
   Genes: gvh:HMPREF9231_0227

9. D-Glucosamine-6-Phosphate Aminohydrolase (Ketol Isomerizing), EC 3.5.99.6
   H2O + D-Glucosamine phosphate <-> 6-O-phosphonato-beta-D-fructofuranose + NH3  (cytosol)
   Genes: gvh:HMPREF9231_0060

10. N-Acetyl-D-glucosamine 6-phosphate 2-epimerase, EC 5.1.3.9
   N-Acetyl-D-glucosamine 6-phosphate <-> N-Acetylmannosamine 6-phosphate  (cytosol)
   Genes: gvg:HMPREF0421_20175

11. Udp-4-Deoxy-4-Formamido-L-Arabinose:Undecaprenyl-Phosphate 4-Deoxy-4-Formamido-L-Arabinosyltransferase, EC 2.4.2.-, 2.7.8.30
   UDP-L-Ara4FN + H+ + Undecaprenylphosphate <-> Undecaprenyl phosphate alpha-L-Ara4FN + UDP  (cytosol)
   Genes: pmai:CF386_10915

Genes: vig:BKP57_05100, air:NCTC12972_01135, gdj:Gdia_1396, acel:acsn021_26320, gvh:HMPREF9231_1123, gvh:HMPREF9231_0061, gvg:HMPREF0421_20175, gvh:HMPREF9231_0060, pmai:CF386_10915, gvh:HMPREF9231_0227, gvh:HMPREF9231_1225, gvh:HMPREF9231_0599